Pathway: 2-Oxocarboxylic acid metabolism - Dermatophagoides farinae (American house dust mite)
KEGG pathway dfr01210
Organism: Dermatophagoides farinae (American house dust mite) (Eukaryotes > Animals > other Arthropods > Chelicerates)
Projected from a reference pathway through KEGG orthologs, so not all of it need apply to this organism.
Only part of this genome's gene assignments is listed here.
Class: Pathway map

Citrate cycle, first carbon oxidation, oxaloacetate => 2-oxoglutarate (module M00010, complete in this genome)
(1) Oxaloacetate + Acetyl-CoA => Citrate. Citrate + CoA <=> Acetyl-CoA + H2O + Oxaloacetate (R00351, EC 2.3.3.1). Catalysed by citrate synthase: kdn (124499281).
(2) Citrate => Isocitrate. Citrate <=> cis-Aconitate + H2O (R01325, EC 4.2.1.3). Catalysed by aconitate hydratase: 124490703, mAcon1 (124496583). Then: Isocitrate <=> cis-Aconitate + H2O (R01900, EC 4.2.1.3). Catalysed by aconitate hydratase: 124490703, mAcon1. Alternatively: Citrate <=> Isocitrate (R01324, EC 4.2.1.3). Catalysed by aconitate hydratase: 124490703, mAcon1.
(3) Isocitrate => 2-Oxoglutarate. Isocitrate + NADP+ <=> Oxalosuccinate + NADPH + H+ (R01899, EC 1.1.1.42). Catalysed by isocitrate dehydrogenase: Idh (124496191). Then: Oxalosuccinate <=> 2-Oxoglutarate + CO2 (R00268, EC 1.1.1.42). Catalysed by isocitrate dehydrogenase: Idh. Alternatively: Isocitrate + NADP+ <=> 2-Oxoglutarate + CO2 + NADPH + H+ (R00267, EC 1.1.1.42). Catalysed by isocitrate dehydrogenase: Idh. Alternatively: Isocitrate + NAD+ <=> 2-Oxoglutarate + CO2 + NADH + H+ (R00709, EC 1.1.1.41). Catalysed by isocitrate dehydrogenase (NAD+): Idh3a (124496249), Idh3g (124497560), Idh3b (124498295).

Further reactions
* 3-Methyl-2-oxobutanoic acid <=> L-Valine. L-Valine + 2-Oxoglutarate <=> 3-Methyl-2-oxobutanoic acid + L-Glutamate (R01214, EC 2.6.1.42). Catalysed by branched-chain amino acid aminotransferase: Bcat (124495877).
* (S)-3-Methyl-2-oxopentanoic acid <=> L-Isoleucine. L-Isoleucine + 2-Oxoglutarate <=> (S)-3-Methyl-2-oxopentanoic acid + L-Glutamate (R02199, EC 2.6.1.42). Catalysed by branched-chain amino acid aminotransferase: Bcat.
* 2-Oxoglutarate <=> L-Glutamate. L-Alanine + 2-Oxoglutarate <=> Pyruvate + L-Glutamate (R00258, EC 2.6.1.2). Catalysed by alanine transaminase: 124491074, 124498937.
* Links 2-Oxoglutarate + L-Phenylalanine and L-Glutamate + Phenylpyruvate. L-Phenylalanine + 2-Oxoglutarate <=> Phenylpyruvate + L-Glutamate (R00694, EC 2.6.1.1). Catalysed by aspartate aminotransferase, cytoplasmic: Got1 (124490003); aspartate aminotransferase, mitochondrial: 124492234, Got2 (124498155).
* Links 2-Oxoglutarate + L-Tyrosine and L-Glutamate + 3-(4-Hydroxyphenyl)pyruvate. L-Tyrosine + 2-Oxoglutarate <=> 3-(4-Hydroxyphenyl)pyruvate + L-Glutamate (R00734, EC 2.6.1.1). Catalysed by aspartate aminotransferase, cytoplasmic: Got1; aspartate aminotransferase, mitochondrial: 124492234, Got2.
* 2-Oxoglutarate => Succinyl-CoA. 2-Oxoglutarate + CoA + NAD+ <=> Succinyl-CoA + CO2 + NADH + H+ (R08549, EC 1.2.1.105). Catalysed by 2-oxoglutarate dehydrogenase E1 component: Ogdh (124496930); dihydrolipoyl dehydrogenase: 124494237; 2-oxoglutarate dehydrogenase E2 component (dihydrolipoamide succinyltransferase): 124491371.
* 2-Oxoadipate => Glutaryl-CoA. 2-Oxoadipate + CoA + NAD+ <=> Glutaryl-CoA + CO2 + NADH + H+ (R01933, EC 1.2.1.-). Catalysed by dihydrolipoyl dehydrogenase: 124494237; 2-oxoglutarate dehydrogenase E2 component (dihydrolipoamide succinyltransferase): 124491371; 2-oxoadipate dehydrogenase E1 component: 124499321.
* Pyruvate => Acetyl-CoA. Pyruvate + CoA + NAD+ <=> Acetyl-CoA + CO2 + NADH + H+ (R00209, EC 1.2.1.104). Catalysed by pyruvate dehydrogenase E1 component subunit alpha: 124490885, 124493782; pyruvate dehydrogenase E1 component subunit beta: Pdhb (124499893); dihydrolipoyl dehydrogenase: 124494237; pyruvate dehydrogenase E2 component (dihydrolipoyllysine-residue acetyltransferase): muc (124492132).
* 3-Methyl-2-oxobutanoic acid => 2-Methylpropanoyl-CoA. 3-Methyl-2-oxobutanoic acid + CoA + NAD+ <=> 2-Methylpropanoyl-CoA + CO2 + NADH + H+ (R01210, EC 1.2.1.25). Catalysed by 2-oxoisovalerate dehydrogenase E1 component subunit alpha: 124490414, BckdhA (124491440); 2-oxoisovalerate dehydrogenase E1 component subunit beta: BckdhB (124496685); dihydrolipoyl dehydrogenase: 124494237; 2-oxoisovalerate dehydrogenase E2 component (dihydrolipoyl transacylase): Dbct (124497815).
* 2-Oxobutanoate <=> (S)-2-Aminobutanoate. (S)-2-Aminobutanoate + 2-Oxoglutarate <=> 2-Oxobutanoate + L-Glutamate (R10991, EC 2.6.1.42). Catalysed by branched-chain amino acid aminotransferase: Bcat.
* 2-Oxobutanoate <=> (S)-2-Aminobutanoate. L-Alanine + 2-Oxobutanoate <=> Pyruvate + (S)-2-Aminobutanoate (R10992, EC 2.6.1.44). Catalysed by alanine-glyoxylate transaminase / (R)-3-amino-2-methylpropionate-pyruvate transaminase: 124500037.
* (S)-3-Methyl-2-oxopentanoic acid => (S)-2-Methylbutanoyl-CoA. (S)-3-Methyl-2-oxopentanoic acid + CoA + NAD+ <=> (S)-2-Methylbutanoyl-CoA + CO2 + NADH + H+ (R03171, EC 1.2.1.25). Catalysed by 2-oxoisovalerate dehydrogenase E1 component subunit alpha: 124490414, BckdhA; 2-oxoisovalerate dehydrogenase E1 component subunit beta: BckdhB; dihydrolipoyl dehydrogenase: 124494237; 2-oxoisovalerate dehydrogenase E2 component (dihydrolipoyl transacylase): Dbct.
* Oxaloacetate <=> L-Aspartate. L-Aspartate + 2-Oxoglutarate <=> Oxaloacetate + L-Glutamate (R00355, EC 2.6.1.1). Catalysed by aspartate aminotransferase, cytoplasmic: Got1; aspartate aminotransferase, mitochondrial: 124492234, Got2.
* 4-Methyl-2-oxopentanoate <=> L-Leucine. L-Leucine + 2-Oxoglutarate <=> 4-Methyl-2-oxopentanoate + L-Glutamate (R01090, EC 2.6.1.42). Catalysed by branched-chain amino acid aminotransferase: Bcat.
* 4-Methyl-2-oxopentanoate => 3-Methylbutanoyl-CoA. 4-Methyl-2-oxopentanoate + CoA + NAD+ <=> 3-Methylbutanoyl-CoA + CO2 + NADH + H+ (R01651, EC 1.2.1.25). Catalysed by 2-oxoisovalerate dehydrogenase E1 component subunit alpha: 124490414, BckdhA; 2-oxoisovalerate dehydrogenase E1 component subunit beta: BckdhB; dihydrolipoyl dehydrogenase: 124494237; 2-oxoisovalerate dehydrogenase E2 component (dihydrolipoyl transacylase): Dbct.
* L-Alanine <=> Pyruvate. L-Alanine + Glyoxylate <=> Pyruvate + Glycine (R00369, EC 2.6.1.44). Catalysed by alanine-glyoxylate transaminase / (R)-3-amino-2-methylpropionate-pyruvate transaminase: 124500037; alanine-glyoxylate transaminase / serine-glyoxylate transaminase / serine-pyruvate transaminase: Agxt (124493924).
* Links 2-Oxo-5-methylthiopentanoic acid and Homomethionine. 2-Oxo-5-methylthiopentanoic acid + L-Amino acid <=> Homomethionine + 2-Oxo acid (R08622, EC 2.6.1.-). Catalysed by branched-chain amino acid aminotransferase: Bcat.
* Links 2-Oxo-6-methylthiohexanoic acid and Dihomomethionine. 2-Oxo-6-methylthiohexanoic acid + L-Amino acid <=> Dihomomethionine + 2-Oxo acid (R08626, EC 2.6.1.-). Catalysed by branched-chain amino acid aminotransferase: Bcat.

Modules complete in this genome
* Citrate cycle, first carbon oxidation, oxaloacetate => 2-oxoglutarate (M00010)
* Pyruvate oxidation, pyruvate => acetyl-CoA (M00307)
